One subsystem of AGORA2 Helicobacter pylori 2018, a genome-scale metabolic model of Helicobacter pylori 2018, version 2.01: 11 reactions and 18 genes.
Reactions are grouped by the subsystem they have in other AGORA2 strains.

1. Amide hydrolase
   Amide + H2O <=> R total + Ammonium  (cytoplasm)
   Genes: HP2018_RS03605

2. cyclic 2,3-diphosphoglycerate synthase
   2,3-bisphosphonato-D-glycerate(5-) + ATP + H+ <=> ADP + Cyclic 2,3-bisphospho-D-glycerate + phosphate  (cytoplasm)
   Genes: HP2018_RS02130

3. D-Glyceraldehyde 3-phosphate phosphatase
   L-arginine + Glyceraldehyde 3-phosphate <=> H+ + L-N2-(2-Carboxyethyl)arginine + phosphate  (cytoplasm)
   Genes: WP_000346461.1 or HP2018_RS03100

4. Carboxylic Acid Dissociation, EC 4.2.1.1
   CO2 + H2O <=> H+ + Bicarbonate  (cytoplasm)
   Genes: WP_000643007.1 or WP_014534084.1 or HP2018_RS05635 or HP2018_RS00020 or WP_000650180.1
   MetaNetX MNXR2856

5. S-Adenosyl-L-Methionine:tRNA Guanine N7-Methyltransferase;, EC 2.1.1.33
   tRNA-Containing-N7-Methylguanine + S-Adenosyl-L-homocysteine + H+ <=> tRNA-Guanine + S-Adenosyl-L-methionine  (cytoplasm)
   Genes: WP_041201192.1
   Rhea 42711; KEGG R00600

6. Aminoacyl-tRNA Aminoacylhydrolase, EC 3.1.1.29
   N-Substituted-Aminoacyl-tRNA + H2O => N-Substituted-Amino-Acid + tRNA  (cytoplasm)
   Genes: HP2018_RS02365
   Rhea 54451; KEGG R04238

7. alcohol:NAD+ oxidoreductase
   2-Hydroxymethylnaphthalene + NAD+ <=> 2-Naphthaldehyde + H+ + NADH  (cytoplasm)
   Genes: HP2018_RS07270 or HP2018_RS05210

8. alcohol:NAD+ oxidoreductase
   1-Hydroxymethylnaphthalene + NAD+ <=> 1-Naphthaldehyde + H+ + NADH  (cytoplasm)
   Genes: HP2018_RS05210 or HP2018_RS07270

9. primary_alcohol:NAD+ oxidoreductase
   Primary alcohol + NAD+ <=> Aldehyde + H+ + NADH  (cytoplasm)
   Genes: HP2018_RS05210 or HP2018_RS07270

10. Peroxidase (Multiple Substrates), EC 1.11.1.21, 1.11.1.6, 1.11.1.7
   Hydrogen peroxide + methanol => formaldehyde + 2 H2O  (cytoplasm)
   Genes: HP2018_RS02300 or WP_000719601.1 or HP2018_RS04180 or WP_000247319.1 or WP_000961634.1
   Rhea 30694; KEGG R00602; MetaNetX MNXR103159

11. Secondary_alcohol:NAD+ oxidoreductase
   Secondary alcohol + NAD+ <=> H+ + Ketone + NADH  (cytoplasm)
   Genes: HP2018_RS07270 or HP2018_RS05210

Genes: HP2018_RS03605, HP2018_RS02130, WP_000346461.1, HP2018_RS03100, WP_000643007.1, WP_014534084.1, HP2018_RS05635, HP2018_RS00020, WP_000650180.1, WP_041201192.1, HP2018_RS02365, HP2018_RS07270, HP2018_RS05210, HP2018_RS02300, WP_000719601.1, HP2018_RS04180, WP_000247319.1, WP_000961634.1

Subsystem: Miscellaneous